One subsystem of AGORA 1.03 Ruminococcaceae bacterium D16, a genome-scale metabolic model of Ruminococcaceae bacterium D16: 86 reactions and 117 genes.

reaction | equation | compartment | EC | gene rule | PMID
Demand for ATP, Cytosolic | ATP + H2O -> ADP + H+ + phosphate | cytosol | - | - | -
Pimelate exchange | Pimelate <-> | extracellular space | - | 552398.3.peg.1825 | -
DNA replication | -> DNA replication | cytosol | - | 552398.3.peg.1027 or 552398.3.peg.1040 or (552398.3.peg.1091 and 552398.3.peg.1196 and 552398.3.peg.959) or 552398.3.peg.1212 or (552398.3.peg.1288 and 552398.3.peg.1435 and 552398.3.peg.900) or 552398.3.peg.1289 or (552398.3.peg.1303 and 552398.3.peg.1605 and 552398.3.peg.1611 and 552398.3.peg.2056 and 552398.3.peg.2309 and 552398.3.peg.2416 and 552398.3.peg.2520 and 552398.3.peg.2522 and 552398.3.peg.2527 and 552398.3.peg.2528 and 552398.3.peg.2539 and 552398.3.peg.2792 and 552398.3.peg.2971 and 552398.3.peg.3106 and 552398.3.peg.431 and 552398.3.peg.74) or 552398.3.peg.2484 or 552398.3.peg.3075 or (552398.3.peg.725 and 552398.3.peg.726) | -
Protein biosynthesis | -> Protein biosynthesis | cytosol | - | (552398.3.peg.1012 and 552398.3.peg.1025 and 552398.3.peg.1101 and 552398.3.peg.1105 and 552398.3.peg.1106 and 552398.3.peg.1204 and 552398.3.peg.1253 and 552398.3.peg.1281 and 552398.3.peg.1282 and 552398.3.peg.1296 and 552398.3.peg.1322 and 552398.3.peg.136 and 552398.3.peg.1374 and 552398.3.peg.1376 and 552398.3.peg.1504 and 552398.3.peg.1505 and 552398.3.peg.1526 and 552398.3.peg.1634 and 552398.3.peg.1635 and 552398.3.peg.1636 and 552398.3.peg.1844 and 552398.3.peg.1845 and 552398.3.peg.190 and 552398.3.peg.1917 and 552398.3.peg.1929 and 552398.3.peg.1946 and 552398.3.peg.1955 and 552398.3.peg.1999 and 552398.3.peg.2000 and 552398.3.peg.213 and 552398.3.peg.215 and 552398.3.peg.2307 and 552398.3.peg.2483 and 552398.3.peg.2485 and 552398.3.peg.2503 and 552398.3.peg.2509 and 552398.3.peg.2511 and 552398.3.peg.2519 and 552398.3.peg.2580 and 552398.3.peg.271 and 552398.3.peg.2797 and 552398.3.peg.2799 and 552398.3.peg.2800 and 552398.3.peg.2801 and 552398.3.peg.2802 and 552398.3.peg.2808 and 552398.3.peg.2809 and 552398.3.peg.2810 and 552398.3.peg.2811 and 552398.3.peg.2812 and 552398.3.peg.2813 and 552398.3.peg.2814 and 552398.3.peg.2815 and 552398.3.peg.2816 and 552398.3.peg.2817 and 552398.3.peg.2818 and 552398.3.peg.2819 and 552398.3.peg.2820 and 552398.3.peg.2821 and 552398.3.peg.2822 and 552398.3.peg.2823 and 552398.3.peg.2824 and 552398.3.peg.2825 and 552398.3.peg.2826 and 552398.3.peg.2827 and 552398.3.peg.2828 and 552398.3.peg.2829 and 552398.3.peg.2833 and 552398.3.peg.2842 and 552398.3.peg.348 and 552398.3.peg.349 and 552398.3.peg.350 and 552398.3.peg.355 and 552398.3.peg.373 and 552398.3.peg.713) or (552398.3.peg.1012 and 552398.3.peg.1025 and 552398.3.peg.1101 and 552398.3.peg.1105 and 552398.3.peg.1106 and 552398.3.peg.1204 and 552398.3.peg.1253 and 552398.3.peg.1281 and 552398.3.peg.1282 and 552398.3.peg.1296 and 552398.3.peg.1322 and 552398.3.peg.136 and 552398.3.peg.1374 and 552398.3.peg.1376 and 552398.3.peg.1504 and 552398.3.peg.1505 and 552398.3.peg.1526 and 552398.3.peg.1635 and 552398.3.peg.1636 and 552398.3.peg.1844 and 552398.3.peg.1845 and 552398.3.peg.190 and 552398.3.peg.1917 and 552398.3.peg.1929 and 552398.3.peg.1955 and 552398.3.peg.1999 and 552398.3.peg.2000 and 552398.3.peg.213 and 552398.3.peg.215 and 552398.3.peg.2307 and 552398.3.peg.2483 and 552398.3.peg.2485 and 552398.3.peg.2503 and 552398.3.peg.2509 and 552398.3.peg.2511 and 552398.3.peg.2519 and 552398.3.peg.2580 and 552398.3.peg.271 and 552398.3.peg.2797 and 552398.3.peg.2799 and 552398.3.peg.2800 and 552398.3.peg.2801 and 552398.3.peg.2802 and 552398.3.peg.2808 and 552398.3.peg.2810 and 552398.3.peg.2811 and 552398.3.peg.2812 and 552398.3.peg.2813 and 552398.3.peg.2814 and 552398.3.peg.2815 and 552398.3.peg.2816 and 552398.3.peg.2817 and 552398.3.peg.2818 and 552398.3.peg.2819 and 552398.3.peg.2820 and 552398.3.peg.2821 and 552398.3.peg.2822 and 552398.3.peg.2823 and 552398.3.peg.2824 and 552398.3.peg.2825 and 552398.3.peg.2826 and 552398.3.peg.2827 and 552398.3.peg.2828 and 552398.3.peg.2829 and 552398.3.peg.2833 and 552398.3.peg.2842 and 552398.3.peg.348 and 552398.3.peg.349 and 552398.3.peg.350 and 552398.3.peg.355 and 552398.3.peg.373 and 552398.3.peg.713) | -
RNA transcription | -> RNA transcription | cytosol | - | 552398.3.peg.1092 and 552398.3.peg.1208 and 552398.3.peg.1273 and 552398.3.peg.1693 and 552398.3.peg.1695 and 552398.3.peg.193 and 552398.3.peg.2018 and 552398.3.peg.2019 and 552398.3.peg.2517 and 552398.3.peg.2798 and 552398.3.peg.688 | -
Boundary reactions, cytosol, leaves the system: S-Adenosyl-4-methylthio-2-oxobutanoate; 5-Deoxyadenosine.
Boundary reactions, extracellular space, both ways: acetate; Adenosylcobalamin; Allantoin; L-arabinose; L-argininium(1+); L-asparagine; arsenite; arsenate; Biotin; butyrate; calcium(2+); Cob(I)alamin; Cob(II)alamin; Cadmium; L-cysteinylglycine; Choline; N,N-diacetylchitobiose; Chloride; carbon dioxide; Co2+; chromate; cytosine; Cu2+; L-cysteine; 2-deoxy-D-ribose; Fe2+; Fe3+; Formate; D-Fructose; D-Galactose; D-glucose; L-glutamate(1-); Glutarate; Glycine; Glycerol 3-phosphate; Glycyl-L-methionine; proton; Water; Hg2+; L-isoleucine; potassium; L-leucine; L-lysinium(1+); Maltose; Maltohexaose; maltotriose; L-methionine; magnesium; Mn2+; Sodium; Nicotinate; Ammonium; NMN; Nitrate; O2; Ornithine; Lead; hydrogenphosphate; (R)-Pantothenate; Diphosphate; L-proline; Putrescine; Pyridoxal; D-ribose; Riboflavin; sulfate; Spermidine; Succinate; Taurine; Thiamin; L-threonine; uracil; Urea; L-valine; aldehydo-D-xylose; Zinc.
Boundary reactions, cytosol, both ways: Produced biomass; 5,6-Dimethylbenzimidazole; Sulfur.

Genes: 552398.3.peg.1825, 552398.3.peg.1027, 552398.3.peg.1040, 552398.3.peg.1091, 552398.3.peg.1196, 552398.3.peg.959, 552398.3.peg.1212, 552398.3.peg.1288, 552398.3.peg.1435, 552398.3.peg.900, 552398.3.peg.1289, 552398.3.peg.1303, 552398.3.peg.1605, 552398.3.peg.1611, 552398.3.peg.2056, 552398.3.peg.2309, 552398.3.peg.2416, 552398.3.peg.2520, 552398.3.peg.2522, 552398.3.peg.2527, 552398.3.peg.2528, 552398.3.peg.2539, 552398.3.peg.2792, 552398.3.peg.2971, 552398.3.peg.3106, 552398.3.peg.431, 552398.3.peg.74, 552398.3.peg.2484, 552398.3.peg.3075, 552398.3.peg.725, 552398.3.peg.726, 552398.3.peg.1012, 552398.3.peg.1025, 552398.3.peg.1101, 552398.3.peg.1105, 552398.3.peg.1106, 552398.3.peg.1204, 552398.3.peg.1253, 552398.3.peg.1281, 552398.3.peg.1282, 552398.3.peg.1296, 552398.3.peg.1322, 552398.3.peg.136, 552398.3.peg.1374, 552398.3.peg.1376, 552398.3.peg.1504, 552398.3.peg.1505, 552398.3.peg.1526, 552398.3.peg.1634, 552398.3.peg.1635, 552398.3.peg.1636, 552398.3.peg.1844, 552398.3.peg.1845, 552398.3.peg.190, 552398.3.peg.1917, 552398.3.peg.1929, 552398.3.peg.1946, 552398.3.peg.1955, 552398.3.peg.1999, 552398.3.peg.2000, 552398.3.peg.213, 552398.3.peg.215, 552398.3.peg.2307, 552398.3.peg.2483, 552398.3.peg.2485, 552398.3.peg.2503, 552398.3.peg.2509, 552398.3.peg.2511, 552398.3.peg.2519, 552398.3.peg.2580, 552398.3.peg.271, 552398.3.peg.2797, 552398.3.peg.2799, 552398.3.peg.2800, 552398.3.peg.2801, 552398.3.peg.2802, 552398.3.peg.2808, 552398.3.peg.2809, 552398.3.peg.2810, 552398.3.peg.2811, 552398.3.peg.2812, 552398.3.peg.2813, 552398.3.peg.2814, 552398.3.peg.2815, 552398.3.peg.2816, 552398.3.peg.2817, 552398.3.peg.2818, 552398.3.peg.2819, 552398.3.peg.2820, 552398.3.peg.2821, 552398.3.peg.2822, 552398.3.peg.2823, 552398.3.peg.2824, 552398.3.peg.2825, 552398.3.peg.2826, 552398.3.peg.2827, 552398.3.peg.2828, 552398.3.peg.2829, 552398.3.peg.2833, 552398.3.peg.2842, 552398.3.peg.348, 552398.3.peg.349, 552398.3.peg.350, 552398.3.peg.355, 552398.3.peg.373, 552398.3.peg.713, 552398.3.peg.1092, 552398.3.peg.1208, 552398.3.peg.1273, 552398.3.peg.1693, 552398.3.peg.1695, 552398.3.peg.193, 552398.3.peg.2018, 552398.3.peg.2019, 552398.3.peg.2517, 552398.3.peg.2798, 552398.3.peg.688

Subsystem: Exchange/demand reaction